Pseudomonas_fluorescens_SBW25_SEED_model (auz107/DS_Lab): Nitrogen metabolism
Organism: Pseudomonas fluorescens
4 reactions and 5 genes.
The model file names no subsystems; reactions are grouped by the subsystem or pathway that their identifiers have in BiGG, VMH, KEGG or MetaCyc, so a group may be only a fragment of its pathway.

reaction | equation | compartment | EC | gene rule | PMID
rxn00568_c0: ammonium-hydroxide:NADP+ oxidoreductase | 3 NADH + 5 H+ + Nitrite => 3 NAD + NH3 + 2 H2O | cytosol | 1.7.1.4 | kb|g.392.peg.2320 and kb|g.392.peg.2191 and kb|g.392.peg.2932 | -
rxn00102_c0: Carbonic acid hydro-lyase | H2CO3 + H+ <=> H2O + CO2 | cytosol | 4.2.1.1 | kb|g.392.peg.6013 or kb|g.392.peg.2779 | -
rxn00569_c0: ammonium-hydroxide:NAD(P)+ oxidoreductase | 3 NADPH + 5 H+ + Nitrite => NH3 + 2 H2O + 3 NADP | cytosol | 1.7.1.4 | kb|g.392.peg.2191 or kb|g.392.peg.2932 | -
rxn05064_c0: carbamate hydro-lyase | Carbamate + 2 H+ <=> NH3 + CO2 | cytosol | 4.2.1.104 | unknown gene | -